SRR9220099.asm1 (Gibbons-Lab/2021_microbiome_course_data): Folate Metabolism
Organism: an organism or community that the file does not name
17 reactions and 22 genes.
The model file names no subsystems; reactions are grouped by the subsystem or pathway that their identifiers have in BiGG, VMH, KEGG or MetaCyc, so a group may be only a fragment of its pathway.

- 2-Amino-4-hydroxy-6-(erythro-1,2,3-trihydroxypropyl)dihydropteridine triphosphate + 3 H2O → Dihydroneopterin + 2 H+ + 3 Phosphate in the cytosol. Alkaline phosphatase  Dihydroneopterin (EC 3.1.3.1), encoded by k141_25_19 or k141_62_112.
- Folate + NADPH + H+ → 7,8-Dihydrofolate + NADP+ in the cytosol. Folate reductase (EC 1.5.1.3), encoded by k141_174_115.
- Glycolaldehyde + H2O + NAD+ → Glycolate + 2 H+ + NADH in the cytosol. Glycolaldehyde dehydrogenase (EC 1.2.1.21), encoded by k141_173_47 or k141_175_51 or k141_18_31 or k141_203_7 or k141_27_60 or k141_62_174 or k141_83_16.
- 2 Amino 4 hydroxy 6 hydroxymethyl 7 8 dihydropteridine + ATP → 2 Amino 4 hydroxy 6 hydroxymethyl 7 8 dihydropteridine diphosphate + AMP + H+ in the cytosol. 2-amino-4-hydroxy-6-hydroxymethyldihydropteridine diphosphokinase, encoded by k141_113_105 or k141_174_205.
- 2 Amino 4 hydroxy 6 hydroxymethyl 7 8 dihydropteridine diphosphate + 4-Aminobenzoate → Dihydropteroate + Diphosphate in the cytosol. Dihydropteroate synthase (EC 2.5.1.15), encoded by k141_113_105.
- 5-Formyltetrahydrofolate + H+ → H2O + 5,10-Methenyltetrahydrofolate in the cytosol. Aminomethyltransferase (EC 2.1.2.10), encoded by k141_79_42 or k141_79_48.
- H2O + 5,10-Methenyltetrahydrofolate ⇌ 10-Formyltetrahydrofolate + H+ in the cytosol. Methenyltetrahydrofolate cyclohydrolase (EC 1.5.1.15, 3.5.4.9), encoded by k141_22_31.
- 10-Formyltetrahydrofolate + H2O → Formate + H+ + 5,6,7,8-Tetrahydrofolate in the cytosol. Formyltetrahydrofolate deformylase (EC 3.5.1.10), encoded by k141_205_36.
- ATP + Formate + 5,6,7,8-Tetrahydrofolate → 10-Formyltetrahydrofolate + ADP + Phosphate in the cytosol. Formate-tetrahydrofolate ligase (EC 6.3.4.3), encoded by k141_22_31.
- Glycine + NAD+ + 5,6,7,8-Tetrahydrofolate → CO2 + 5,10-Methylenetetrahydrofolate + NADH + Ammonium in the cytosol. Glycine Cleavage System (EC 1.4.4.2, 1.8.1.4, 2.1.2.10), encoded by k141_79_41 or (k141_174_179 and k141_79_40 and k141_79_41 and k141_79_42).
- 5,10-Methylenetetrahydrofolate + NADP+ ⇌ 5,10-Methenyltetrahydrofolate + NADPH in the cytosol. Methylenetetrahydrofolate dehydrogenase (NADP) (EC 1.5.1.5), encoded by k141_22_31.
- H2O + 5,10-Methenyltetrahydrofolate → 10-Formyltetrahydrofolate + H+ in the cytosol. Methenyltetrahydrofolate cyclohydrolase (EC 1.5.1.15, 3.5.4.9), encoded by k141_22_31.
- H2O + 5,10-Methenyltetrahydrofolate → 5-Formyltetrahydrofolate + H+ in the cytosol. Tetrahydrofolate aminomethyltransferase (EC 2.1.2.10), encoded by k141_194_3.
- 5-Formyltetrahydrofolate + ATP → ADP + 5,10-Methenyltetrahydrofolate + Phosphate in the cytosol. 5 formethyltetrahydrofolate cyclo ligase (EC 6.3.3.2), encoded by k141_79_48.
- 5,10-Methylenetetrahydrofolate + NAD+ → 5,10-Methenyltetrahydrofolate + NADH in the cytosol. Methylenetetrahydrofolate dehydrogenase  NAD (EC 1.5.1.15), encoded by k141_22_31.
- 2 H+ + 5,10-Methylenetetrahydrofolate + NADH → 5-Methyltetrahydrofolate + NAD+ in the cytosol. 5,10-methylenetetrahydrofolate reductase (NADH) (EC 1.5.1.20), encoded by k141_99_27.
- 2 H+ + 5,10-Methylenetetrahydrofolate + NADPH → 5-Methyltetrahydrofolate + NADP+ in the cytosol. 5 10 methylenetetrahydrofolatereductase  NADPH (EC 1.5.1.20), encoded by k141_208_108 or k141_99_27.